Folate Metabolism in Dielma fastidiosa JC13
Subsystem of EMBL GEMs Dielma fastidiosa JC13, a genome-scale metabolic model of Dielma fastidiosa JC13. It holds 7 reactions and 5 genes.
The model file names no subsystems; reactions are grouped by the subsystem or pathway that their identifiers have in BiGG, VMH, KEGG or MetaCyc, so a group may be only a fragment of its pathway.

- ATP + Formate + 5,6,7,8-Tetrahydrofolate -> 10-Formyltetrahydrofolate + ADP + Phosphate in the cytosol. Formate-tetrahydrofolate ligase (EC 6.3.4.3), encoded by WP_022939186.1 or DWZ33_RS13730 [WP_022939329_1].
- H2O + 5,10-Methenyltetrahydrofolate <-> 10-Formyltetrahydrofolate + H+ in the cytosol. Methenyltetrahydrofolate cyclohydrolase (EC 3.5.4.9), encoded by WP_022939186.1 or DWZ33_RS13730 [WP_022939329_1].
- Glycolaldehyde + H2O + NAD+ -> Glycolate + 2 H+ + NADH in the cytosol. Glycolaldehyde dehydrogenase (EC 1.2.1.21), encoded by WP_022936713.1.
- Glycine + NAD+ + 5,6,7,8-Tetrahydrofolate -> CO2 + 5,10-Methylenetetrahydrofolate + NADH + Ammonium in the cytosol. Glycine Cleavage System (EC 2.1.2.10), encoded by gcvH [WP_022937022_1].
- 5,10-Methylenetetrahydrofolate + NADP+ <-> 5,10-Methenyltetrahydrofolate + NADPH in the cytosol. Methylenetetrahydrofolate dehydrogenase (NADP) (EC 1.5.1.5), encoded by WP_022939186.1.
- 7,8-Dihydrofolate + NADP+ <-> NADPH + Folate in the cytosol. Dihydrofolate reductase, encoded by WP_022939704.1.
- NADPH + Folate -> 7,8-Dihydrofolate + NADP+ in the cytosol. Folate reductase (EC 1.5.1.3), encoded by WP_022939704.1.